One subsystem of 1122984.13 (emmamglass/PATHGENN), a genome-scale metabolic model of Prevotella intermedia ATCC 25611 = DSM 20706: 13 reactions and 17 genes.
The model file names no subsystems; reactions are grouped by the subsystem or pathway that their identifiers have in BiGG, VMH, KEGG or MetaCyc, so a group may be only a fragment of its pathway.
The model names genes by KEGG entries, such as mka:MK0192. These are probably homologs, not this organism's own genes.

reaction | equation | compartment | EC | gene rule | PMID
Magnesium-protoporphyrin IX chelatase | Mg + Protoporphyrin + H2O + ATP ⇌ Mg-protoporphyrin IX + ADP + Phosphate + 3 H+ | cytosol | 6.6.1.1 | mka:MK0192 or paut:Pdca_14000 or naj:B1756_17770 or hbc:AEM38_14710 | -
Hydroxymethylbilane hydro-lyase(cyclizing) | Hydroxymethylbilane ⇌ UroporphyrinogenIII + H2O | cytosol | 4.2.1.75 | ial:IALB_0540 or pit:PIN17_A0650 | -
Uroporphyrinogen Methyltransferase | 2 S-Adenosyl-L-methionine + UroporphyrinogenIII ⇌ 2 S-Adenosyl-homocysteine + H+ + Precorrin 2 | cytosol | 2.1.1.107 | rva:Rvan_0603 | -
S-Adenosyl-L-Methionine:Cobalt-Precorrin-5B (C1)-Methyltransferase | Cobalt-precorrin 5B + S-Adenosyl-L-methionine ⇌ Cobalt-precorrin 6 + S-Adenosyl-homocysteine + H+ | cytosol | 2.1.1.195 | pth:PTH_0951 or fpr:FP2_02770 | -
S-Adenosyl-L-methionine:uroporphyrin-III C-methyltransferase | Precorrin 2 + NAD ⇌ Sirohydrochlorin + NADH + 2 H+ | cytosol | 1.3.1.76 | rva:Rvan_0603 | -
Sirohydrochlorin Ferrochelatase | Fe2+ + Sirohydrochlorin ⇌ Siroheme + 2 H+ | cytosol | 4.99.1.4 | rva:Rvan_0603 | -
Anaerobic Cobalt Chelatase | Co2+ + Sirohydrochlorin ⇌ Cobalt-precorrin 2 + 2 H+ | cytosol | 4.99.1.3 | kal:KALB_1452 | -
Coproporphyrinogen-Iii:S-Adenosyl-L-Methionine Oxidoreductase(Decarboxylating) | CoproporphyrinogenIII + 2 S-Adenosyl-L-methionine ⇌ ProtoporphyrinogenIX + 2 5'-Deoxyadenosine + 2 CO2 + 2 L-Methionine | cytosol | 1.3.98.3, 1.3.99.22 | dys:G7050_03970 or vrm:44547418_00894 or asac:ATHSA_1782 | -
ATP:cobinamide Cobeta-adenosyltransferase | Cobinamide + ATP ⇌ Triphosphate + Adenosyl cobinamide | cytosol | 2.5.1.17 | pit:PIN17_A0854 or ada:A5CPEGH6_17180 | -
ATP:cob(I)yrinic acid-a,c-diamide Cobeta-adenosyltransferase | Cob(I)yrinate diamide + ATP ⇌ Adenosyl cobyrinate diamide + Triphosphate | cytosol | 2.5.1.17 | pit:PIN17_A0854 or ada:A5CPEGH6_17180 | -
Atp:Cob(I)Alamin Co-Beta-Adenosyltransferase | Cbl + ATP ⇌ Calomide + Triphosphate | cytosol | 2.5.1.17 | pit:PIN17_A0854 or ada:A5CPEGH6_17180 | -
Ferroxidase, Iron Ii:Oxygen Oxidoreductase | O2 + 4 H+ + 4 Fe2+ ⇌ 4 fe3 + 2 H2O | cytosol | 1.16.3.1 | saci:Sinac_7157 | -
Hydrogenobyrinic-Acid-A,C-Diamide:Cobalt Cobalt-Ligase (Adp-Forming) | Hydrogenobyrinate diamide + H2O + ATP + Co2+ ⇌ Cob(II)yrinate diamide + ADP + Phosphate + 5 H+ | cytosol | 6.6.1.2 | pit:PIN17_0010 | -

Subsystem: Porphyrin and chlorophyll metabolism